Reactions with no subsystem in Zea mays (part 82 of 94)
Subsystem of v1 (niazchebuet/mazie_CH), a genome-scale metabolic model of Zea mays. It holds 2256 reactions and 3193 genes.

- tRNA-Uridine-38-40 ⇌ tRNA-Pseudouridine-38-40 in the  Bundle sheath cytosol. MR01028[c], encoded by LOC100280058 or LOC100280058 or LOC100280058 or LOC100191435 or LOC100280058 or GRMZM2G463359 or LOC100280058 or GRMZM2G416191 or LOC100280058 or LOC100285271 or LOC100280058 or LOC100193161 or LOC100280058 or LOC100272459 or LOC100280058 or LOC100283773 or LOC100280058 or GRMZM2G095782 or LOC100280058 or LOC100217137 or LOC100280058 or LOC100273853 or LOC100280058 or LOC100381582 or LOC100280058 or AC216010.3_FGP001 or LOC100280058 or LOC100272613 or LOC100280058 or LOC100193822 or LOC100280058 or LOC103647913 or LOC100280058 or LOC100193157 or LOC100280058 or LOC100279238 or LOC100280058 or LOC100193430 or LOC100280058 or LOC100272393 or LOC100280058 or LOC100272393 or LOC100280058 or LOC100285657 or LOC100280058 or LOC100285657 or LOC100280058 or GRMZM2G087180 or LOC100280058 or LOC100502498 or LOC100280058 or GRMZM2G384516 or LOC100280058 or LOC107521957 or LOC100280058 or LOC100284263 or LOC100280058 or LOC103654293 or LOC100280058 or GRMZM2G368134 or LOC100280058 or LOC103649956 or LOC100280058 or LOC100191435 or LOC100280058 or GRMZM2G463359 or LOC100280058 or GRMZM2G416191 or LOC100280058 or LOC100285271 or LOC100280058 or LOC100193161 or LOC100280058 or LOC100272459 or LOC100280058 or LOC100283773 or LOC100280058 or GRMZM2G095782 or LOC100280058 or LOC100217137 or LOC100280058 or LOC100273853 or LOC100280058 or LOC100381582 or LOC100280058 or AC216010.3_FGP001 or LOC100280058 or LOC100272613 or LOC100280058 or LOC100193822 or LOC100280058 or LOC103647913 or LOC100280058 or LOC100193157 or LOC100280058 or LOC100279238 or LOC100280058 or LOC100193430 or LOC100280058 or LOC100272393 or LOC100280058 or LOC100272393 or LOC100280058 or LOC100285657 or LOC100280058 or LOC100285657 or LOC100280058 or GRMZM2G087180 or LOC100280058 or LOC100502498 or LOC100280058 or GRMZM2G384516 or LOC100280058 or LOC107521957 or LOC100280058 or LOC100284263 or LOC100280058 or LOC103654293 or LOC100280058 or GRMZM2G368134 or LOC100280058 or LOC103649956 or LOC100191435 or GRMZM2G463359 or LOC100191435 or GRMZM2G416191 or LOC100191435 or LOC100285271 or LOC100191435 or LOC100193161 or LOC100191435 or LOC100272459 or LOC100191435 or LOC100283773 or LOC100191435 or GRMZM2G095782 or LOC100191435 or LOC100217137 or LOC100191435 or LOC100273853 or LOC100191435 or LOC100381582 or LOC100191435 or AC216010.3_FGP001 or LOC100191435 or LOC100272613 or LOC100191435 or LOC100193822 or LOC100191435 or LOC103647913 or LOC100191435 or LOC100193157 or LOC100191435 or LOC100279238 or LOC100191435 or LOC100193430 or LOC100191435 or LOC100272393 or LOC100191435 or LOC100272393 or LOC100191435 or LOC100285657 or LOC100191435 or LOC100285657 or LOC100191435 or GRMZM2G087180 or LOC100191435 or LOC100502498 or LOC100191435 or GRMZM2G384516 or LOC100191435 or LOC107521957 or LOC100191435 or LOC100284263 or LOC100191435 or LOC103654293 or LOC100191435 or GRMZM2G368134 or LOC100191435 or LOC103649956 or GRMZM2G463359 or GRMZM2G416191 or GRMZM2G463359 or LOC100285271 or GRMZM2G463359 or LOC100193161 or GRMZM2G463359 or LOC100272459 or GRMZM2G463359 or LOC100283773 or GRMZM2G463359 or GRMZM2G095782 or GRMZM2G463359 or LOC100217137 or GRMZM2G463359 or LOC100273853 or GRMZM2G463359 or LOC100381582 or GRMZM2G463359 or AC216010.3_FGP001 or GRMZM2G463359 or LOC100272613 or GRMZM2G463359 or LOC100193822 or GRMZM2G463359 or LOC103647913 or GRMZM2G463359 or LOC100193157 or GRMZM2G463359 or LOC100279238 or GRMZM2G463359 or LOC100193430 or GRMZM2G463359 or LOC100272393 or GRMZM2G463359 or LOC100272393 or GRMZM2G463359 or LOC100285657 or GRMZM2G463359 or LOC100285657 or GRMZM2G463359 or GRMZM2G087180 or GRMZM2G463359 or LOC100502498 or GRMZM2G463359 or GRMZM2G384516 or GRMZM2G463359 or LOC107521957 or GRMZM2G463359 or LOC100284263 or GRMZM2G463359 or LOC103654293 or GRMZM2G463359 or GRMZM2G368134 or GRMZM2G463359 or LOC103649956 or GRMZM2G416191 or LOC100285271 or GRMZM2G416191 or LOC100193161 or GRMZM2G416191 or LOC100272459 or GRMZM2G416191 or LOC100283773 or GRMZM2G416191 or GRMZM2G095782 or GRMZM2G416191 or LOC100217137 or GRMZM2G416191 or LOC100273853 or GRMZM2G416191 or LOC100381582 or GRMZM2G416191 or AC216010.3_FGP001 or GRMZM2G416191 or LOC100272613 or GRMZM2G416191 or LOC100193822 or GRMZM2G416191 or LOC103647913 or GRMZM2G416191 or LOC100193157 or GRMZM2G416191 or LOC100279238 or GRMZM2G416191 or LOC100193430 or GRMZM2G416191 or LOC100272393 or GRMZM2G416191 or LOC100272393 or GRMZM2G416191 or LOC100285657 or GRMZM2G416191 or LOC100285657 or GRMZM2G416191 or GRMZM2G087180 or GRMZM2G416191 or LOC100502498 or GRMZM2G416191 or GRMZM2G384516 or GRMZM2G416191 or LOC107521957 or GRMZM2G416191 or LOC100284263 or GRMZM2G416191 or LOC103654293 or GRMZM2G416191 or GRMZM2G368134 or GRMZM2G416191 or LOC103649956 or LOC100285271 or LOC100193161 or LOC100285271 or LOC100272459 or LOC100285271 or LOC100283773 or LOC100285271 or GRMZM2G095782 or LOC100285271 or LOC100217137 or LOC100285271 or LOC100273853 or LOC100285271 or LOC100381582 or LOC100285271 or AC216010.3_FGP001 or LOC100285271 or LOC100272613 or LOC100285271 or LOC100193822 or LOC100285271 or LOC103647913 or LOC100285271 or LOC100193157 or LOC100285271 or LOC100279238 or LOC100285271 or LOC100193430 or LOC100285271 or LOC100272393 or LOC100285271 or LOC100272393 or LOC100285271 or LOC100285657 or LOC100285271 or LOC100285657 or LOC100285271 or GRMZM2G087180 or LOC100285271 or LOC100502498 or LOC100285271 or GRMZM2G384516 or LOC100285271 or LOC107521957 or LOC100285271 or LOC100284263 or LOC100285271 or LOC103654293 or LOC100285271 or GRMZM2G368134 or LOC100285271 or LOC103649956 or LOC100193161 or LOC100272459 or LOC100193161 or LOC100283773 or LOC100193161 or GRMZM2G095782 or LOC100193161 or LOC100217137 or LOC100193161 or LOC100273853 or LOC100193161 or LOC100381582 or LOC100193161 or AC216010.3_FGP001 or LOC100193161 or LOC100272613 or LOC100193161 or LOC100193822 or LOC100193161 or LOC103647913 or LOC100193161 or LOC100193157 or LOC100193161 or LOC100279238 or LOC100193161 or LOC100193430 or LOC100193161 or LOC100272393 or LOC100193161 or LOC100272393 or LOC100193161 or LOC100285657 or LOC100193161 or LOC100285657 or LOC100193161 or GRMZM2G087180 or LOC100193161 or LOC100502498 or LOC100193161 or GRMZM2G384516 or LOC100193161 or LOC107521957 or LOC100193161 or LOC100284263 or LOC100193161 or LOC103654293 or LOC100193161 or GRMZM2G368134 or LOC100193161 or LOC103649956 or LOC100272459 or LOC100283773 or LOC100272459 or GRMZM2G095782 or LOC100272459 or LOC100217137 or LOC100272459 or LOC100273853 or LOC100272459 or LOC100381582 or LOC100272459 or AC216010.3_FGP001 or LOC100272459 or LOC100272613 or LOC100272459 or LOC100193822 or LOC100272459 or LOC103647913 or LOC100272459 or LOC100193157 or LOC100272459 or LOC100279238 or LOC100272459 or LOC100193430 or LOC100272459 or LOC100272393 or LOC100272459 or LOC100272393 or LOC100272459 or LOC100285657 or LOC100272459 or LOC100285657 or LOC100272459 or GRMZM2G087180 or LOC100272459 or LOC100502498 or LOC100272459 or GRMZM2G384516 or LOC100272459 or LOC107521957 or LOC100272459 or LOC100284263 or LOC100272459 or LOC103654293 or LOC100272459 or GRMZM2G368134 or LOC100272459 or LOC103649956 or LOC100283773 or GRMZM2G095782 or LOC100283773 or LOC100217137 or LOC100283773 or LOC100273853 or LOC100283773 or LOC100381582 or LOC100283773 or AC216010.3_FGP001 or LOC100283773 or LOC100272613 or LOC100283773 or LOC100193822 or LOC100283773 or LOC103647913 or LOC100283773 or LOC100193157 or LOC100283773 or LOC100279238 or LOC100283773 or LOC100193430 or LOC100283773 or LOC100272393 or LOC100283773 or LOC100272393 or LOC100283773 or LOC100285657 or LOC100283773 or LOC100285657 or LOC100283773 or GRMZM2G087180 or LOC100283773 or LOC100502498 or LOC100283773 or GRMZM2G384516 or LOC100283773 or LOC107521957 or LOC100283773 or LOC100284263 or LOC100283773 or LOC103654293 or LOC100283773 or GRMZM2G368134 or LOC100283773 or LOC103649956 or GRMZM2G095782 or LOC100217137 or GRMZM2G095782 or LOC100273853 or GRMZM2G095782 or LOC100381582 or GRMZM2G095782 or AC216010.3_FGP001 or GRMZM2G095782 or LOC100272613 or GRMZM2G095782 or LOC100193822 or GRMZM2G095782 or LOC103647913 or GRMZM2G095782 or LOC100193157 or GRMZM2G095782 or LOC100279238 or GRMZM2G095782 or LOC100193430 or GRMZM2G095782 or LOC100272393 or GRMZM2G095782 or LOC100272393 or GRMZM2G095782 or LOC100285657 or GRMZM2G095782 or LOC100285657 or GRMZM2G095782 or GRMZM2G087180 or GRMZM2G095782 or LOC100502498 or GRMZM2G095782 or GRMZM2G384516 or GRMZM2G095782 or LOC107521957 or GRMZM2G095782 or LOC100284263 or GRMZM2G095782 or LOC103654293 or GRMZM2G095782 or GRMZM2G368134 or GRMZM2G095782 or LOC103649956 or LOC100217137 or LOC100273853 or LOC100217137 or LOC100381582 or LOC100217137 or AC216010.3_FGP001 or LOC100217137 or LOC100272613 or LOC100217137 or LOC100193822 or LOC100217137 or LOC103647913 or LOC100217137 or LOC100193157 or LOC100217137 or LOC100279238 or LOC100217137 or LOC100193430 or LOC100217137 or LOC100272393 or LOC100217137 or LOC100272393 or LOC100217137 or LOC100285657 or LOC100217137 or LOC100285657 or LOC100217137 or GRMZM2G087180 or LOC100217137 or LOC100502498 or LOC100217137 or GRMZM2G384516 or LOC100217137 or LOC107521957 or LOC100217137 or LOC100284263 or LOC100217137 or LOC103654293 or LOC100217137 or GRMZM2G368134 or LOC100217137 or LOC103649956 or LOC100273853 or LOC100381582 or LOC100273853 or AC216010.3_FGP001 or LOC100273853 or LOC100272613 or LOC100273853 or LOC100193822 or LOC100273853 or LOC103647913 or LOC100273853 or LOC100193157 or LOC100273853 or LOC100279238 or LOC100273853 or LOC100193430 or LOC100273853 or LOC100272393 or LOC100273853 or LOC100272393 or LOC100273853 or LOC100285657 or LOC100273853 or LOC100285657 or LOC100273853 or GRMZM2G087180 or LOC100273853 or LOC100502498 or LOC100273853 or GRMZM2G384516 or LOC100273853 or LOC107521957 or LOC100273853 or LOC100284263 or LOC100273853 or LOC103654293 or LOC100273853 or GRMZM2G368134 or LOC100273853 or LOC103649956 or LOC100381582 or AC216010.3_FGP001 or LOC100381582 or LOC100272613 or LOC100381582 or LOC100193822 or LOC100381582 or LOC103647913 or LOC100381582 or LOC100193157 or LOC100381582 or LOC100279238 or LOC100381582 or LOC100193430 or LOC100381582 or LOC100272393 or LOC100381582 or LOC100272393 or LOC100381582 or LOC100285657 or LOC100381582 or LOC100285657 or LOC100381582 or GRMZM2G087180 or LOC100381582 or LOC100502498 or LOC100381582 or GRMZM2G384516 or LOC100381582 or LOC107521957 or LOC100381582 or LOC100284263 or LOC100381582 or LOC103654293 or LOC100381582 or GRMZM2G368134 or LOC100381582 or LOC103649956 or AC216010.3_FGP001 or LOC100272613 or AC216010.3_FGP001 or LOC100193822 or AC216010.3_FGP001 or LOC103647913 or AC216010.3_FGP001 or LOC100193157 or AC216010.3_FGP001 or LOC100279238 or AC216010.3_FGP001 or LOC100193430 or AC216010.3_FGP001 or LOC100272393 or AC216010.3_FGP001 or LOC100272393 or AC216010.3_FGP001 or LOC100285657 or AC216010.3_FGP001 or LOC100285657 or AC216010.3_FGP001 or GRMZM2G087180 or AC216010.3_FGP001 or LOC100502498 or AC216010.3_FGP001 or GRMZM2G384516 or AC216010.3_FGP001 or LOC107521957 or AC216010.3_FGP001 or LOC100284263 or AC216010.3_FGP001 or LOC103654293 or AC216010.3_FGP001 or GRMZM2G368134 or AC216010.3_FGP001 or LOC103649956 or LOC100272613 or LOC100193822 or LOC100272613 or LOC103647913 or LOC100272613 or LOC100193157 or LOC100272613 or LOC100279238 or LOC100272613 or LOC100193430 or LOC100272613 or LOC100272393 or LOC100272613 or LOC100272393 or LOC100272613 or LOC100285657 or LOC100272613 or LOC100285657 or LOC100272613 or GRMZM2G087180 or LOC100272613 or LOC100502498 or LOC100272613 or GRMZM2G384516 or LOC100272613 or LOC107521957 or LOC100272613 or LOC100284263 or LOC100272613 or LOC103654293 or LOC100272613 or GRMZM2G368134 or LOC100272613 or LOC103649956 or LOC100193822 or LOC103647913 or LOC100193822 or LOC100193157 or LOC100193822 or LOC100279238 or LOC100193822 or LOC100193430 or LOC100193822 or LOC100272393 or LOC100193822 or LOC100272393 or LOC100193822 or LOC100285657 or LOC100193822 or LOC100285657 or LOC100193822 or GRMZM2G087180 or LOC100193822 or LOC100502498 or LOC100193822 or GRMZM2G384516 or LOC100193822 or LOC107521957 or LOC100193822 or LOC100284263 or LOC100193822 or LOC103654293 or LOC100193822 or GRMZM2G368134 or LOC100193822 or LOC103649956 or LOC103647913 or LOC100193157 or LOC103647913 or LOC100279238 or LOC103647913 or LOC100193430 or LOC103647913 or LOC100272393 or LOC103647913 or LOC100272393 or LOC103647913 or LOC100285657 or LOC103647913 or LOC100285657 or LOC103647913 or GRMZM2G087180 or LOC103647913 or LOC100502498 or LOC103647913 or GRMZM2G384516 or LOC103647913 or LOC107521957 or LOC103647913 or LOC100284263 or LOC103647913 or LOC103654293 or LOC103647913 or GRMZM2G368134 or LOC103647913 or LOC103649956 or LOC100193157 or LOC100279238 or LOC100193157 or LOC100193430 or LOC100193157 or LOC100272393 or LOC100193157 or LOC100272393 or LOC100193157 or LOC100285657 or LOC100193157 or LOC100285657 or LOC100193157 or GRMZM2G087180 or LOC100193157 or LOC100502498 or LOC100193157 or GRMZM2G384516 or LOC100193157 or LOC107521957 or LOC100193157 or LOC100284263 or LOC100193157 or LOC103654293 or LOC100193157 or GRMZM2G368134 or LOC100193157 or LOC103649956 or LOC100279238 or LOC100193430 or LOC100279238 or LOC100272393 or LOC100279238 or LOC100272393 or LOC100279238 or LOC100285657 or LOC100279238 or LOC100285657 or LOC100279238 or GRMZM2G087180 or LOC100279238 or LOC100502498 or LOC100279238 or GRMZM2G384516 or LOC100279238 or LOC107521957 or LOC100279238 or LOC100284263 or LOC100279238 or LOC103654293 or LOC100279238 or GRMZM2G368134 or LOC100279238 or LOC103649956 or LOC100193430 or LOC100272393 or LOC100193430 or LOC100272393 or LOC100193430 or LOC100285657 or LOC100193430 or LOC100285657 or LOC100193430 or GRMZM2G087180 or LOC100193430 or LOC100502498 or LOC100193430 or GRMZM2G384516 or LOC100193430 or LOC107521957 or LOC100193430 or LOC100284263 or LOC100193430 or LOC103654293 or LOC100193430 or GRMZM2G368134 or LOC100193430 or LOC103649956 or LOC100272393 or LOC100272393 or LOC100272393 or LOC100285657 or LOC100272393 or LOC100285657 or LOC100272393 or GRMZM2G087180 or LOC100272393 or LOC100502498 or LOC100272393 or GRMZM2G384516 or LOC100272393 or LOC107521957 or LOC100272393 or LOC100284263 or LOC100272393 or LOC103654293 or LOC100272393 or GRMZM2G368134 or LOC100272393 or LOC103649956 or LOC100272393 or LOC100285657 or LOC100272393 or LOC100285657 or LOC100272393 or GRMZM2G087180 or LOC100272393 or LOC100502498 or LOC100272393 or GRMZM2G384516 or LOC100272393 or LOC107521957 or LOC100272393 or LOC100284263 or LOC100272393 or LOC103654293 or LOC100272393 or GRMZM2G368134 or LOC100272393 or LOC103649956 or LOC100285657 or LOC100285657 or LOC100285657 or GRMZM2G087180 or LOC100285657 or LOC100502498 or LOC100285657 or GRMZM2G384516 or LOC100285657 or LOC107521957 or LOC100285657 or LOC100284263 or LOC100285657 or LOC103654293 or LOC100285657 or GRMZM2G368134 or LOC100285657 or LOC103649956 or LOC100285657 or GRMZM2G087180 or LOC100285657 or LOC100502498 or LOC100285657 or GRMZM2G384516 or LOC100285657 or LOC107521957 or LOC100285657 or LOC100284263 or LOC100285657 or LOC103654293 or LOC100285657 or GRMZM2G368134 or LOC100285657 or LOC103649956 or GRMZM2G087180 or LOC100502498 or GRMZM2G087180 or GRMZM2G384516 or GRMZM2G087180 or LOC107521957 or GRMZM2G087180 or LOC100284263 or GRMZM2G087180 or LOC103654293 or GRMZM2G087180 or GRMZM2G368134 or GRMZM2G087180 or LOC103649956 or LOC100502498 or GRMZM2G384516 or LOC100502498 or LOC107521957 or LOC100502498 or LOC100284263 or LOC100502498 or LOC103654293 or LOC100502498 or GRMZM2G368134 or LOC100502498 or LOC103649956 or GRMZM2G384516 or LOC107521957 or GRMZM2G384516 or LOC100284263 or GRMZM2G384516 or LOC103654293 or GRMZM2G384516 or GRMZM2G368134 or GRMZM2G384516 or LOC103649956 or LOC107521957 or LOC100284263 or LOC107521957 or LOC103654293 or LOC107521957 or GRMZM2G368134 or LOC107521957 or LOC103649956 or LOC100284263 or LOC103654293 or LOC100284263 or GRMZM2G368134 or LOC100284263 or LOC103649956 or LOC103654293 or GRMZM2G368134 or LOC103654293 or LOC103649956 or GRMZM2G368134 or LOC103649956.
- tRNA-Uridine-38-40 ⇌ tRNA-Pseudouridine-38-40 in the  Mesophyll cytosol. MR01028[d], encoded by LOC100280058 or LOC100280058 or LOC100280058 or LOC100191435 or LOC100280058 or GRMZM2G463359 or LOC100280058 or GRMZM2G416191 or LOC100280058 or LOC100285271 or LOC100280058 or LOC100193161 or LOC100280058 or LOC100272459 or LOC100280058 or LOC100283773 or LOC100280058 or GRMZM2G095782 or LOC100280058 or LOC100217137 or LOC100280058 or LOC100273853 or LOC100280058 or LOC100381582 or LOC100280058 or AC216010.3_FGP001 or LOC100280058 or LOC100272613 or LOC100280058 or LOC100193822 or LOC100280058 or LOC103647913 or LOC100280058 or LOC100193157 or LOC100280058 or LOC100279238 or LOC100280058 or LOC100193430 or LOC100280058 or LOC100272393 or LOC100280058 or LOC100272393 or LOC100280058 or LOC100285657 or LOC100280058 or LOC100285657 or LOC100280058 or GRMZM2G087180 or LOC100280058 or LOC100502498 or LOC100280058 or GRMZM2G384516 or LOC100280058 or LOC107521957 or LOC100280058 or LOC100284263 or LOC100280058 or LOC103654293 or LOC100280058 or GRMZM2G368134 or LOC100280058 or LOC103649956 or LOC100280058 or LOC100191435 or LOC100280058 or GRMZM2G463359 or LOC100280058 or GRMZM2G416191 or LOC100280058 or LOC100285271 or LOC100280058 or LOC100193161 or LOC100280058 or LOC100272459 or LOC100280058 or LOC100283773 or LOC100280058 or GRMZM2G095782 or LOC100280058 or LOC100217137 or LOC100280058 or LOC100273853 or LOC100280058 or LOC100381582 or LOC100280058 or AC216010.3_FGP001 or LOC100280058 or LOC100272613 or LOC100280058 or LOC100193822 or LOC100280058 or LOC103647913 or LOC100280058 or LOC100193157 or LOC100280058 or LOC100279238 or LOC100280058 or LOC100193430 or LOC100280058 or LOC100272393 or LOC100280058 or LOC100272393 or LOC100280058 or LOC100285657 or LOC100280058 or LOC100285657 or LOC100280058 or GRMZM2G087180 or LOC100280058 or LOC100502498 or LOC100280058 or GRMZM2G384516 or LOC100280058 or LOC107521957 or LOC100280058 or LOC100284263 or LOC100280058 or LOC103654293 or LOC100280058 or GRMZM2G368134 or LOC100280058 or LOC103649956 or LOC100191435 or GRMZM2G463359 or LOC100191435 or GRMZM2G416191 or LOC100191435 or LOC100285271 or LOC100191435 or LOC100193161 or LOC100191435 or LOC100272459 or LOC100191435 or LOC100283773 or LOC100191435 or GRMZM2G095782 or LOC100191435 or LOC100217137 or LOC100191435 or LOC100273853 or LOC100191435 or LOC100381582 or LOC100191435 or AC216010.3_FGP001 or LOC100191435 or LOC100272613 or LOC100191435 or LOC100193822 or LOC100191435 or LOC103647913 or LOC100191435 or LOC100193157 or LOC100191435 or LOC100279238 or LOC100191435 or LOC100193430 or LOC100191435 or LOC100272393 or LOC100191435 or LOC100272393 or LOC100191435 or LOC100285657 or LOC100191435 or LOC100285657 or LOC100191435 or GRMZM2G087180 or LOC100191435 or LOC100502498 or LOC100191435 or GRMZM2G384516 or LOC100191435 or LOC107521957 or LOC100191435 or LOC100284263 or LOC100191435 or LOC103654293 or LOC100191435 or GRMZM2G368134 or LOC100191435 or LOC103649956 or GRMZM2G463359 or GRMZM2G416191 or GRMZM2G463359 or LOC100285271 or GRMZM2G463359 or LOC100193161 or GRMZM2G463359 or LOC100272459 or GRMZM2G463359 or LOC100283773 or GRMZM2G463359 or GRMZM2G095782 or GRMZM2G463359 or LOC100217137 or GRMZM2G463359 or LOC100273853 or GRMZM2G463359 or LOC100381582 or GRMZM2G463359 or AC216010.3_FGP001 or GRMZM2G463359 or LOC100272613 or GRMZM2G463359 or LOC100193822 or GRMZM2G463359 or LOC103647913 or GRMZM2G463359 or LOC100193157 or GRMZM2G463359 or LOC100279238 or GRMZM2G463359 or LOC100193430 or GRMZM2G463359 or LOC100272393 or GRMZM2G463359 or LOC100272393 or GRMZM2G463359 or LOC100285657 or GRMZM2G463359 or LOC100285657 or GRMZM2G463359 or GRMZM2G087180 or GRMZM2G463359 or LOC100502498 or GRMZM2G463359 or GRMZM2G384516 or GRMZM2G463359 or LOC107521957 or GRMZM2G463359 or LOC100284263 or GRMZM2G463359 or LOC103654293 or GRMZM2G463359 or GRMZM2G368134 or GRMZM2G463359 or LOC103649956 or GRMZM2G416191 or LOC100285271 or GRMZM2G416191 or LOC100193161 or GRMZM2G416191 or LOC100272459 or GRMZM2G416191 or LOC100283773 or GRMZM2G416191 or GRMZM2G095782 or GRMZM2G416191 or LOC100217137 or GRMZM2G416191 or LOC100273853 or GRMZM2G416191 or LOC100381582 or GRMZM2G416191 or AC216010.3_FGP001 or GRMZM2G416191 or LOC100272613 or GRMZM2G416191 or LOC100193822 or GRMZM2G416191 or LOC103647913 or GRMZM2G416191 or LOC100193157 or GRMZM2G416191 or LOC100279238 or GRMZM2G416191 or LOC100193430 or GRMZM2G416191 or LOC100272393 or GRMZM2G416191 or LOC100272393 or GRMZM2G416191 or LOC100285657 or GRMZM2G416191 or LOC100285657 or GRMZM2G416191 or GRMZM2G087180 or GRMZM2G416191 or LOC100502498 or GRMZM2G416191 or GRMZM2G384516 or GRMZM2G416191 or LOC107521957 or GRMZM2G416191 or LOC100284263 or GRMZM2G416191 or LOC103654293 or GRMZM2G416191 or GRMZM2G368134 or GRMZM2G416191 or LOC103649956 or LOC100285271 or LOC100193161 or LOC100285271 or LOC100272459 or LOC100285271 or LOC100283773 or LOC100285271 or GRMZM2G095782 or LOC100285271 or LOC100217137 or LOC100285271 or LOC100273853 or LOC100285271 or LOC100381582 or LOC100285271 or AC216010.3_FGP001 or LOC100285271 or LOC100272613 or LOC100285271 or LOC100193822 or LOC100285271 or LOC103647913 or LOC100285271 or LOC100193157 or LOC100285271 or LOC100279238 or LOC100285271 or LOC100193430 or LOC100285271 or LOC100272393 or LOC100285271 or LOC100272393 or LOC100285271 or LOC100285657 or LOC100285271 or LOC100285657 or LOC100285271 or GRMZM2G087180 or LOC100285271 or LOC100502498 or LOC100285271 or GRMZM2G384516 or LOC100285271 or LOC107521957 or LOC100285271 or LOC100284263 or LOC100285271 or LOC103654293 or LOC100285271 or GRMZM2G368134 or LOC100285271 or LOC103649956 or LOC100193161 or LOC100272459 or LOC100193161 or LOC100283773 or LOC100193161 or GRMZM2G095782 or LOC100193161 or LOC100217137 or LOC100193161 or LOC100273853 or LOC100193161 or LOC100381582 or LOC100193161 or AC216010.3_FGP001 or LOC100193161 or LOC100272613 or LOC100193161 or LOC100193822 or LOC100193161 or LOC103647913 or LOC100193161 or LOC100193157 or LOC100193161 or LOC100279238 or LOC100193161 or LOC100193430 or LOC100193161 or LOC100272393 or LOC100193161 or LOC100272393 or LOC100193161 or LOC100285657 or LOC100193161 or LOC100285657 or LOC100193161 or GRMZM2G087180 or LOC100193161 or LOC100502498 or LOC100193161 or GRMZM2G384516 or LOC100193161 or LOC107521957 or LOC100193161 or LOC100284263 or LOC100193161 or LOC103654293 or LOC100193161 or GRMZM2G368134 or LOC100193161 or LOC103649956 or LOC100272459 or LOC100283773 or LOC100272459 or GRMZM2G095782 or LOC100272459 or LOC100217137 or LOC100272459 or LOC100273853 or LOC100272459 or LOC100381582 or LOC100272459 or AC216010.3_FGP001 or LOC100272459 or LOC100272613 or LOC100272459 or LOC100193822 or LOC100272459 or LOC103647913 or LOC100272459 or LOC100193157 or LOC100272459 or LOC100279238 or LOC100272459 or LOC100193430 or LOC100272459 or LOC100272393 or LOC100272459 or LOC100272393 or LOC100272459 or LOC100285657 or LOC100272459 or LOC100285657 or LOC100272459 or GRMZM2G087180 or LOC100272459 or LOC100502498 or LOC100272459 or GRMZM2G384516 or LOC100272459 or LOC107521957 or LOC100272459 or LOC100284263 or LOC100272459 or LOC103654293 or LOC100272459 or GRMZM2G368134 or LOC100272459 or LOC103649956 or LOC100283773 or GRMZM2G095782 or LOC100283773 or LOC100217137 or LOC100283773 or LOC100273853 or LOC100283773 or LOC100381582 or LOC100283773 or AC216010.3_FGP001 or LOC100283773 or LOC100272613 or LOC100283773 or LOC100193822 or LOC100283773 or LOC103647913 or LOC100283773 or LOC100193157 or LOC100283773 or LOC100279238 or LOC100283773 or LOC100193430 or LOC100283773 or LOC100272393 or LOC100283773 or LOC100272393 or LOC100283773 or LOC100285657 or LOC100283773 or LOC100285657 or LOC100283773 or GRMZM2G087180 or LOC100283773 or LOC100502498 or LOC100283773 or GRMZM2G384516 or LOC100283773 or LOC107521957 or LOC100283773 or LOC100284263 or LOC100283773 or LOC103654293 or LOC100283773 or GRMZM2G368134 or LOC100283773 or LOC103649956 or GRMZM2G095782 or LOC100217137 or GRMZM2G095782 or LOC100273853 or GRMZM2G095782 or LOC100381582 or GRMZM2G095782 or AC216010.3_FGP001 or GRMZM2G095782 or LOC100272613 or GRMZM2G095782 or LOC100193822 or GRMZM2G095782 or LOC103647913 or GRMZM2G095782 or LOC100193157 or GRMZM2G095782 or LOC100279238 or GRMZM2G095782 or LOC100193430 or GRMZM2G095782 or LOC100272393 or GRMZM2G095782 or LOC100272393 or GRMZM2G095782 or LOC100285657 or GRMZM2G095782 or LOC100285657 or GRMZM2G095782 or GRMZM2G087180 or GRMZM2G095782 or LOC100502498 or GRMZM2G095782 or GRMZM2G384516 or GRMZM2G095782 or LOC107521957 or GRMZM2G095782 or LOC100284263 or GRMZM2G095782 or LOC103654293 or GRMZM2G095782 or GRMZM2G368134 or GRMZM2G095782 or LOC103649956 or LOC100217137 or LOC100273853 or LOC100217137 or LOC100381582 or LOC100217137 or AC216010.3_FGP001 or LOC100217137 or LOC100272613 or LOC100217137 or LOC100193822 or LOC100217137 or LOC103647913 or LOC100217137 or LOC100193157 or LOC100217137 or LOC100279238 or LOC100217137 or LOC100193430 or LOC100217137 or LOC100272393 or LOC100217137 or LOC100272393 or LOC100217137 or LOC100285657 or LOC100217137 or LOC100285657 or LOC100217137 or GRMZM2G087180 or LOC100217137 or LOC100502498 or LOC100217137 or GRMZM2G384516 or LOC100217137 or LOC107521957 or LOC100217137 or LOC100284263 or LOC100217137 or LOC103654293 or LOC100217137 or GRMZM2G368134 or LOC100217137 or LOC103649956 or LOC100273853 or LOC100381582 or LOC100273853 or AC216010.3_FGP001 or LOC100273853 or LOC100272613 or LOC100273853 or LOC100193822 or LOC100273853 or LOC103647913 or LOC100273853 or LOC100193157 or LOC100273853 or LOC100279238 or LOC100273853 or LOC100193430 or LOC100273853 or LOC100272393 or LOC100273853 or LOC100272393 or LOC100273853 or LOC100285657 or LOC100273853 or LOC100285657 or LOC100273853 or GRMZM2G087180 or LOC100273853 or LOC100502498 or LOC100273853 or GRMZM2G384516 or LOC100273853 or LOC107521957 or LOC100273853 or LOC100284263 or LOC100273853 or LOC103654293 or LOC100273853 or GRMZM2G368134 or LOC100273853 or LOC103649956 or LOC100381582 or AC216010.3_FGP001 or LOC100381582 or LOC100272613 or LOC100381582 or LOC100193822 or LOC100381582 or LOC103647913 or LOC100381582 or LOC100193157 or LOC100381582 or LOC100279238 or LOC100381582 or LOC100193430 or LOC100381582 or LOC100272393 or LOC100381582 or LOC100272393 or LOC100381582 or LOC100285657 or LOC100381582 or LOC100285657 or LOC100381582 or GRMZM2G087180 or LOC100381582 or LOC100502498 or LOC100381582 or GRMZM2G384516 or LOC100381582 or LOC107521957 or LOC100381582 or LOC100284263 or LOC100381582 or LOC103654293 or LOC100381582 or GRMZM2G368134 or LOC100381582 or LOC103649956 or AC216010.3_FGP001 or LOC100272613 or AC216010.3_FGP001 or LOC100193822 or AC216010.3_FGP001 or LOC103647913 or AC216010.3_FGP001 or LOC100193157 or AC216010.3_FGP001 or LOC100279238 or AC216010.3_FGP001 or LOC100193430 or AC216010.3_FGP001 or LOC100272393 or AC216010.3_FGP001 or LOC100272393 or AC216010.3_FGP001 or LOC100285657 or AC216010.3_FGP001 or LOC100285657 or AC216010.3_FGP001 or GRMZM2G087180 or AC216010.3_FGP001 or LOC100502498 or AC216010.3_FGP001 or GRMZM2G384516 or AC216010.3_FGP001 or LOC107521957 or AC216010.3_FGP001 or LOC100284263 or AC216010.3_FGP001 or LOC103654293 or AC216010.3_FGP001 or GRMZM2G368134 or AC216010.3_FGP001 or LOC103649956 or LOC100272613 or LOC100193822 or LOC100272613 or LOC103647913 or LOC100272613 or LOC100193157 or LOC100272613 or LOC100279238 or LOC100272613 or LOC100193430 or LOC100272613 or LOC100272393 or LOC100272613 or LOC100272393 or LOC100272613 or LOC100285657 or LOC100272613 or LOC100285657 or LOC100272613 or GRMZM2G087180 or LOC100272613 or LOC100502498 or LOC100272613 or GRMZM2G384516 or LOC100272613 or LOC107521957 or LOC100272613 or LOC100284263 or LOC100272613 or LOC103654293 or LOC100272613 or GRMZM2G368134 or LOC100272613 or LOC103649956 or LOC100193822 or LOC103647913 or LOC100193822 or LOC100193157 or LOC100193822 or LOC100279238 or LOC100193822 or LOC100193430 or LOC100193822 or LOC100272393 or LOC100193822 or LOC100272393 or LOC100193822 or LOC100285657 or LOC100193822 or LOC100285657 or LOC100193822 or GRMZM2G087180 or LOC100193822 or LOC100502498 or LOC100193822 or GRMZM2G384516 or LOC100193822 or LOC107521957 or LOC100193822 or LOC100284263 or LOC100193822 or LOC103654293 or LOC100193822 or GRMZM2G368134 or LOC100193822 or LOC103649956 or LOC103647913 or LOC100193157 or LOC103647913 or LOC100279238 or LOC103647913 or LOC100193430 or LOC103647913 or LOC100272393 or LOC103647913 or LOC100272393 or LOC103647913 or LOC100285657 or LOC103647913 or LOC100285657 or LOC103647913 or GRMZM2G087180 or LOC103647913 or LOC100502498 or LOC103647913 or GRMZM2G384516 or LOC103647913 or LOC107521957 or LOC103647913 or LOC100284263 or LOC103647913 or LOC103654293 or LOC103647913 or GRMZM2G368134 or LOC103647913 or LOC103649956 or LOC100193157 or LOC100279238 or LOC100193157 or LOC100193430 or LOC100193157 or LOC100272393 or LOC100193157 or LOC100272393 or LOC100193157 or LOC100285657 or LOC100193157 or LOC100285657 or LOC100193157 or GRMZM2G087180 or LOC100193157 or LOC100502498 or LOC100193157 or GRMZM2G384516 or LOC100193157 or LOC107521957 or LOC100193157 or LOC100284263 or LOC100193157 or LOC103654293 or LOC100193157 or GRMZM2G368134 or LOC100193157 or LOC103649956 or LOC100279238 or LOC100193430 or LOC100279238 or LOC100272393 or LOC100279238 or LOC100272393 or LOC100279238 or LOC100285657 or LOC100279238 or LOC100285657 or LOC100279238 or GRMZM2G087180 or LOC100279238 or LOC100502498 or LOC100279238 or GRMZM2G384516 or LOC100279238 or LOC107521957 or LOC100279238 or LOC100284263 or LOC100279238 or LOC103654293 or LOC100279238 or GRMZM2G368134 or LOC100279238 or LOC103649956 or LOC100193430 or LOC100272393 or LOC100193430 or LOC100272393 or LOC100193430 or LOC100285657 or LOC100193430 or LOC100285657 or LOC100193430 or GRMZM2G087180 or LOC100193430 or LOC100502498 or LOC100193430 or GRMZM2G384516 or LOC100193430 or LOC107521957 or LOC100193430 or LOC100284263 or LOC100193430 or LOC103654293 or LOC100193430 or GRMZM2G368134 or LOC100193430 or LOC103649956 or LOC100272393 or LOC100272393 or LOC100272393 or LOC100285657 or LOC100272393 or LOC100285657 or LOC100272393 or GRMZM2G087180 or LOC100272393 or LOC100502498 or LOC100272393 or GRMZM2G384516 or LOC100272393 or LOC107521957 or LOC100272393 or LOC100284263 or LOC100272393 or LOC103654293 or LOC100272393 or GRMZM2G368134 or LOC100272393 or LOC103649956 or LOC100272393 or LOC100285657 or LOC100272393 or LOC100285657 or LOC100272393 or GRMZM2G087180 or LOC100272393 or LOC100502498 or LOC100272393 or GRMZM2G384516 or LOC100272393 or LOC107521957 or LOC100272393 or LOC100284263 or LOC100272393 or LOC103654293 or LOC100272393 or GRMZM2G368134 or LOC100272393 or LOC103649956 or LOC100285657 or LOC100285657 or LOC100285657 or GRMZM2G087180 or LOC100285657 or LOC100502498 or LOC100285657 or GRMZM2G384516 or LOC100285657 or LOC107521957 or LOC100285657 or LOC100284263 or LOC100285657 or LOC103654293 or LOC100285657 or GRMZM2G368134 or LOC100285657 or LOC103649956 or LOC100285657 or GRMZM2G087180 or LOC100285657 or LOC100502498 or LOC100285657 or GRMZM2G384516 or LOC100285657 or LOC107521957 or LOC100285657 or LOC100284263 or LOC100285657 or LOC103654293 or LOC100285657 or GRMZM2G368134 or LOC100285657 or LOC103649956 or GRMZM2G087180 or LOC100502498 or GRMZM2G087180 or GRMZM2G384516 or GRMZM2G087180 or LOC107521957 or GRMZM2G087180 or LOC100284263 or GRMZM2G087180 or LOC103654293 or GRMZM2G087180 or GRMZM2G368134 or GRMZM2G087180 or LOC103649956 or LOC100502498 or GRMZM2G384516 or LOC100502498 or LOC107521957 or LOC100502498 or LOC100284263 or LOC100502498 or LOC103654293 or LOC100502498 or GRMZM2G368134 or LOC100502498 or LOC103649956 or GRMZM2G384516 or LOC107521957 or GRMZM2G384516 or LOC100284263 or GRMZM2G384516 or LOC103654293 or GRMZM2G384516 or GRMZM2G368134 or GRMZM2G384516 or LOC103649956 or LOC107521957 or LOC100284263 or LOC107521957 or LOC103654293 or LOC107521957 or GRMZM2G368134 or LOC107521957 or LOC103649956 or LOC100284263 or LOC103654293 or LOC100284263 or GRMZM2G368134 or LOC100284263 or LOC103649956 or LOC103654293 or GRMZM2G368134 or LOC103654293 or LOC103649956 or GRMZM2G368134 or LOC103649956.
- CoA + 3-Ketoacyl-CoA → Saturated-Fatty-Acyl-CoA + Acetyl-CoA in the  Bundle Sheath Peroxisome. MR01030[x], encoded by LOC100274263.
- 5-O-Caffeoylshikimic Acid → Caffeate in the  Bundle sheath cytosol. MR01033[c], no gene assigned.
- Oxygen + 2 Caffeate → 2 H2O + 2 Caffeoquinone in the  Bundle sheath cytosol. MR00575_mod[c], encoded by LOC100283178 or AC209206.3_FGP014 or LOC100283178 or AC233851.1_FGP017 or AC209206.3_FGP014 or AC233851.1_FGP017.
- H2O + Caffeoquinone → H+ + 3-(2-propenoic acid)-4,6-hydroxy cyclohexa-2,5-dienone in the  Bundle sheath cytosol. MR00576[c], no gene assigned.
- H+ + 3-(2-propenoic acid)-4,6-hydroxy cyclohexa-2,5-dienone → 3,4,6-trihydroxy-cis-cinnamate in the  Bundle sheath cytosol. MR00946[c], no gene assigned.
- H+ + 3,4,6-trihydroxy-cis-cinnamate → H2O + Esculetin in the  Bundle sheath cytosol. MR00577[c], no gene assigned.
- Caffeate → Demethylated-Methyl-Acceptors + 2'-Hydroxy Caffeic Acid in the  Bundle sheath cytosol. MR00626[c], no gene assigned.
- 2'-Hydroxy Caffeic Acid → Esculetin in the  Bundle sheath cytosol. MR00961[c], no gene assigned.
- 5-O-Caffeoylshikimic Acid → Caffeate in the  Mesophyll cytosol. MR01033[d], no gene assigned.
- Oxygen + 2 Caffeate → 2 H2O + 2 Caffeoquinone in the  Mesophyll cytosol. MR00575_mod[d], encoded by LOC100283178 or AC209206.3_FGP014 or LOC100283178 or AC233851.1_FGP017 or AC209206.3_FGP014 or AC233851.1_FGP017.
- H2O + Caffeoquinone → H+ + 3-(2-propenoic acid)-4,6-hydroxy cyclohexa-2,5-dienone in the  Mesophyll cytosol. MR00576[d], no gene assigned.
- H+ + 3-(2-propenoic acid)-4,6-hydroxy cyclohexa-2,5-dienone → 3,4,6-trihydroxy-cis-cinnamate in the  Mesophyll cytosol. MR00946[d], no gene assigned.
- H+ + 3,4,6-trihydroxy-cis-cinnamate → H2O + Esculetin in the  Mesophyll cytosol. MR00577[d], no gene assigned.
- Caffeate → Demethylated-Methyl-Acceptors + 2'-Hydroxy Caffeic Acid in the  Mesophyll cytosol. MR00626[d], no gene assigned.
- 2'-Hydroxy Caffeic Acid → Esculetin in the  Mesophyll cytosol. MR00961[d], no gene assigned.
- Octanoyl-[Acp] + Non-Lipoylated-Domains → Acp + Octanoylated-Domains in the  Mesophyll cytosol. MR01034[d], no gene assigned.